# Fatty acid metabolism - Sinorhizobium sp. RAC02
KEGG pathway six01212
Organism: Sinorhizobium sp. RAC02 (Prokaryotes > Bacteria > Alphaproteobacteria > Sinorhizobium)
Genes are placed on KEGG's reference pathway by orthology. The organism may not use every step.
Class: Pathway map

Fatty acid biosynthesis, elongation (module M00083, complete in this genome):
(1) Acetyl-[acyl-carrier protein] + Malonyl-[acyl-carrier protein] => Acetoacetyl-[acp]. Acetyl-[acyl-carrier protein] + Malonyl-[acyl-carrier protein] <=> Acetoacetyl-[acp] + CO2 + Acyl-carrier protein (R04355, EC 2.3.1.179, 2.3.1.41). Catalysed by 3-oxoacyl-[acyl-carrier-protein] synthase I: BSY16_2574; 3-oxoacyl-[acyl-carrier-protein] synthase II: fabF (BSY16_1708), BSY16_801, BSY16_802.
(2) Acetoacetyl-[acp] => (3R)-3-Hydroxybutanoyl-[acyl-carrier protein]. (3R)-3-Hydroxybutanoyl-[acyl-carrier protein] + NADP+ <=> Acetoacetyl-[acp] + NADPH + H+ (R04533, EC 1.1.1.100). Catalysed by 3-oxoacyl-[acyl-carrier protein] reductase: fabG (BSY16_1710), BSY16_1836, BSY16_3567, BSY16_4119, BSY16_4364, BSY16_4761, BSY16_4762, BSY16_5371, BSY16_6191.
(3) (3R)-3-Hydroxybutanoyl-[acyl-carrier protein] => But-2-enoyl-[acyl-carrier protein]. (3R)-3-Hydroxybutanoyl-[acyl-carrier protein] <=> But-2-enoyl-[acyl-carrier protein] + H2O (R04428, EC 4.2.1.59). Catalysed by 3-hydroxyacyl-[acyl-carrier protein] dehydratase / trans-2-decenoyl-[acyl-carrier protein] isomerase: fabA (BSY16_2573); 3-hydroxyacyl-[acyl-carrier-protein] dehydratase: fabZ (BSY16_1200), BSY16_800.
(4) But-2-enoyl-[acyl-carrier protein] => Butyryl-[acp]. Butyryl-[acp] + NAD+ <=> But-2-enoyl-[acyl-carrier protein] + NADH + H+ (R04429, EC 1.3.1.9). Catalysed by enoyl-[acyl-carrier protein] reductase I: BSY16_2073, BSY16_2575; enoyl-[acyl-carrier protein] reductase II: BSY16_4302. Alternatively: Butyryl-[acp] + NADP+ <=> But-2-enoyl-[acyl-carrier protein] + NADPH + H+ (R04430, EC 1.3.1.10). Catalysed by enoyl-[acyl-carrier protein] reductase I: BSY16_2073, BSY16_2575.
(5) Butyryl-[acp] + Malonyl-[acyl-carrier protein] => 3-Oxohexanoyl-[acp]. Butyryl-[acp] + Malonyl-[acyl-carrier protein] <=> 3-Oxohexanoyl-[acp] + CO2 + Acyl-carrier protein (R04952, EC 2.3.1.179, 2.3.1.41). Catalysed by 3-oxoacyl-[acyl-carrier-protein] synthase I: BSY16_2574; 3-oxoacyl-[acyl-carrier-protein] synthase II: fabF, BSY16_801, BSY16_802.
(6) 3-Oxohexanoyl-[acp] => (3R)-3-Hydroxyhexanoyl-[acyl-carrier protein]. (3R)-3-Hydroxyhexanoyl-[acyl-carrier protein] + NADP+ <=> 3-Oxohexanoyl-[acp] + NADPH + H+ (R04953, EC 1.1.1.100). Catalysed by 3-oxoacyl-[acyl-carrier protein] reductase: fabG, BSY16_1836, BSY16_3567, BSY16_4119, BSY16_4364, BSY16_4761, BSY16_4762, BSY16_5371, BSY16_6191.
(7) (3R)-3-Hydroxyhexanoyl-[acyl-carrier protein] => trans-Hex-2-enoyl-[acp]. (3R)-3-Hydroxyhexanoyl-[acyl-carrier protein] <=> trans-Hex-2-enoyl-[acp] + H2O (R04954, EC 4.2.1.59). Catalysed by 3-hydroxyacyl-[acyl-carrier protein] dehydratase / trans-2-decenoyl-[acyl-carrier protein] isomerase: fabA; 3-hydroxyacyl-[acyl-carrier-protein] dehydratase: fabZ, BSY16_800.
(8) trans-Hex-2-enoyl-[acp] => Hexanoyl-[acp]. Hexanoyl-[acp] + NAD+ <=> trans-Hex-2-enoyl-[acp] + NADH + H+ (R04955, EC 1.3.1.9). Catalysed by enoyl-[acyl-carrier protein] reductase I: BSY16_2073, BSY16_2575; enoyl-[acyl-carrier protein] reductase II: BSY16_4302. Alternatively: Hexanoyl-[acp] + NADP+ <=> trans-Hex-2-enoyl-[acp] + NADPH + H+ (R04956, EC 1.3.1.10). Catalysed by enoyl-[acyl-carrier protein] reductase I: BSY16_2073, BSY16_2575.
(9) Hexanoyl-[acp] + Malonyl-[acyl-carrier protein] => 3-Oxooctanoyl-[acp]. Hexanoyl-[acp] + Malonyl-[acyl-carrier protein] <=> 3-Oxooctanoyl-[acp] + CO2 + Acyl-carrier protein (R04957, EC 2.3.1.179, 2.3.1.41). Catalysed by 3-oxoacyl-[acyl-carrier-protein] synthase I: BSY16_2574; 3-oxoacyl-[acyl-carrier-protein] synthase II: fabF, BSY16_801, BSY16_802.
(10) 3-Oxooctanoyl-[acp] => (3R)-3-Hydroxyoctanoyl-[acyl-carrier protein]. (3R)-3-Hydroxyoctanoyl-[acyl-carrier protein] + NADP+ <=> 3-Oxooctanoyl-[acp] + NADPH + H+ (R04536, EC 1.1.1.100). Catalysed by 3-oxoacyl-[acyl-carrier protein] reductase: fabG, BSY16_1836, BSY16_3567, BSY16_4119, BSY16_4364, BSY16_4761, BSY16_4762, BSY16_5371, BSY16_6191.
(11) (3R)-3-Hydroxyoctanoyl-[acyl-carrier protein] => trans-Oct-2-enoyl-[acp]. (3R)-3-Hydroxyoctanoyl-[acyl-carrier protein] <=> trans-Oct-2-enoyl-[acp] + H2O (R04537, EC 4.2.1.59). Catalysed by 3-hydroxyacyl-[acyl-carrier protein] dehydratase / trans-2-decenoyl-[acyl-carrier protein] isomerase: fabA; 3-hydroxyacyl-[acyl-carrier-protein] dehydratase: fabZ, BSY16_800.
(12) trans-Oct-2-enoyl-[acp] => Octanoyl-[acp]. Octanoyl-[acp] + NAD+ <=> trans-Oct-2-enoyl-[acp] + NADH + H+ (R04958, EC 1.3.1.9). Catalysed by enoyl-[acyl-carrier protein] reductase I: BSY16_2073, BSY16_2575; enoyl-[acyl-carrier protein] reductase II: BSY16_4302. Alternatively: Octanoyl-[acp] + NADP+ <=> trans-Oct-2-enoyl-[acp] + NADPH + H+ (R04959, EC 1.3.1.10). Catalysed by enoyl-[acyl-carrier protein] reductase I: BSY16_2073, BSY16_2575.
(13) Octanoyl-[acp] + Malonyl-[acyl-carrier protein] => 3-Oxodecanoyl-[acp]. Octanoyl-[acp] + Malonyl-[acyl-carrier protein] <=> 3-Oxodecanoyl-[acp] + CO2 + Acyl-carrier protein (R04960, EC 2.3.1.179, 2.3.1.41). Catalysed by 3-oxoacyl-[acyl-carrier-protein] synthase I: BSY16_2574; 3-oxoacyl-[acyl-carrier-protein] synthase II: fabF, BSY16_801, BSY16_802.
(14) 3-Oxodecanoyl-[acp] => (3R)-3-Hydroxydecanoyl-[acyl-carrier protein]. (3R)-3-Hydroxydecanoyl-[acyl-carrier protein] + NADP+ <=> 3-Oxodecanoyl-[acp] + NADPH (R04534, EC 1.1.1.100). Catalysed by 3-oxoacyl-[acyl-carrier protein] reductase: fabG, BSY16_1836, BSY16_3567, BSY16_4119, BSY16_4364, BSY16_4761, BSY16_4762, BSY16_5371, BSY16_6191.
(15) (3R)-3-Hydroxydecanoyl-[acyl-carrier protein] => trans-Dec-2-enoyl-[acp]. (3R)-3-Hydroxydecanoyl-[acyl-carrier protein] <=> trans-Dec-2-enoyl-[acp] + H2O (R04535, EC 4.2.1.59). Catalysed by 3-hydroxyacyl-[acyl-carrier protein] dehydratase / trans-2-decenoyl-[acyl-carrier protein] isomerase: fabA; 3-hydroxyacyl-[acyl-carrier-protein] dehydratase: fabZ, BSY16_800.
(16) trans-Dec-2-enoyl-[acp] => Decanoyl-[acp]. Decanoyl-[acp] + NAD+ <=> trans-Dec-2-enoyl-[acp] + NADH + H+ (R04961, EC 1.3.1.9). Catalysed by enoyl-[acyl-carrier protein] reductase I: BSY16_2073, BSY16_2575; enoyl-[acyl-carrier protein] reductase II: BSY16_4302. Alternatively: Decanoyl-[acp] + NADP+ <=> trans-Dec-2-enoyl-[acp] + NADPH + H+ (R04962, EC 1.3.1.10). Catalysed by enoyl-[acyl-carrier protein] reductase I: BSY16_2073, BSY16_2575.
(17) Decanoyl-[acp] + Malonyl-[acyl-carrier protein] => 3-Oxododecanoyl-[acp]. Decanoyl-[acp] + Malonyl-[acyl-carrier protein] <=> 3-Oxododecanoyl-[acp] + CO2 + Acyl-carrier protein (R04963, EC 2.3.1.179, 2.3.1.41). Catalysed by 3-oxoacyl-[acyl-carrier-protein] synthase I: BSY16_2574; 3-oxoacyl-[acyl-carrier-protein] synthase II: fabF, BSY16_801, BSY16_802.
(18) 3-Oxododecanoyl-[acp] => (3R)-3-Hydroxydodecanoyl-[acyl-carrier protein]. (3R)-3-Hydroxydodecanoyl-[acyl-carrier protein] + NADP+ <=> 3-Oxododecanoyl-[acp] + NADPH + H+ (R04964, EC 1.1.1.100). Catalysed by 3-oxoacyl-[acyl-carrier protein] reductase: fabG, BSY16_1836, BSY16_3567, BSY16_4119, BSY16_4364, BSY16_4761, BSY16_4762, BSY16_5371, BSY16_6191.
(19) (3R)-3-Hydroxydodecanoyl-[acyl-carrier protein] => trans-Dodec-2-enoyl-[acp]. (3R)-3-Hydroxydodecanoyl-[acyl-carrier protein] <=> trans-Dodec-2-enoyl-[acp] + H2O (R04965, EC 4.2.1.59). Catalysed by 3-hydroxyacyl-[acyl-carrier protein] dehydratase / trans-2-decenoyl-[acyl-carrier protein] isomerase: fabA; 3-hydroxyacyl-[acyl-carrier-protein] dehydratase: fabZ, BSY16_800.
(20) trans-Dodec-2-enoyl-[acp] => Dodecanoyl-[acyl-carrier protein]. Dodecanoyl-[acyl-carrier protein] + NAD+ <=> trans-Dodec-2-enoyl-[acp] + NADH + H+ (R04724, EC 1.3.1.9). Catalysed by enoyl-[acyl-carrier protein] reductase I: BSY16_2073, BSY16_2575; enoyl-[acyl-carrier protein] reductase II: BSY16_4302. Alternatively: Dodecanoyl-[acyl-carrier protein] + NADP+ <=> trans-Dodec-2-enoyl-[acp] + NADPH + H+ (R04725, EC 1.3.1.10). Catalysed by enoyl-[acyl-carrier protein] reductase I: BSY16_2073, BSY16_2575.
(21) Dodecanoyl-[acyl-carrier protein] + Malonyl-[acyl-carrier protein] => 3-Oxotetradecanoyl-[acp]. Dodecanoyl-[acyl-carrier protein] + Malonyl-[acyl-carrier protein] <=> 3-Oxotetradecanoyl-[acp] + CO2 + Acyl-carrier protein (R04726, EC 2.3.1.179, 2.3.1.41). Catalysed by 3-oxoacyl-[acyl-carrier-protein] synthase I: BSY16_2574; 3-oxoacyl-[acyl-carrier-protein] synthase II: fabF, BSY16_801, BSY16_802.
(22) 3-Oxotetradecanoyl-[acp] => (3R)-3-Hydroxytetradecanoyl-[acyl-carrier protein]. (3R)-3-Hydroxytetradecanoyl-[acyl-carrier protein] + NADP+ <=> 3-Oxotetradecanoyl-[acp] + NADPH + H+ (R04566, EC 1.1.1.100). Catalysed by 3-oxoacyl-[acyl-carrier protein] reductase: fabG, BSY16_1836, BSY16_3567, BSY16_4119, BSY16_4364, BSY16_4761, BSY16_4762, BSY16_5371, BSY16_6191.
(23) (3R)-3-Hydroxytetradecanoyl-[acyl-carrier protein] => trans-Tetradec-2-enoyl-[acp]. (3R)-3-Hydroxytetradecanoyl-[acyl-carrier protein] <=> trans-Tetradec-2-enoyl-[acp] + H2O (R04568, EC 4.2.1.59). Catalysed by 3-hydroxyacyl-[acyl-carrier protein] dehydratase / trans-2-decenoyl-[acyl-carrier protein] isomerase: fabA; 3-hydroxyacyl-[acyl-carrier-protein] dehydratase: fabZ, BSY16_800.
(24) trans-Tetradec-2-enoyl-[acp] => Tetradecanoyl-[acp]. Tetradecanoyl-[acp] + NAD+ <=> trans-Tetradec-2-enoyl-[acp] + NADH + H+ (R04966, EC 1.3.1.9). Catalysed by enoyl-[acyl-carrier protein] reductase I: BSY16_2073, BSY16_2575; enoyl-[acyl-carrier protein] reductase II: BSY16_4302. Alternatively: Tetradecanoyl-[acp] + NADP+ <=> trans-Tetradec-2-enoyl-[acp] + NADPH + H+ (R04967, EC 1.3.1.10). Catalysed by enoyl-[acyl-carrier protein] reductase I: BSY16_2073, BSY16_2575.
(25) Tetradecanoyl-[acp] + Malonyl-[acyl-carrier protein] => 3-Oxohexadecanoyl-[acp]. Tetradecanoyl-[acp] + Malonyl-[acyl-carrier protein] <=> 3-Oxohexadecanoyl-[acp] + CO2 + Acyl-carrier protein (R04968, EC 2.3.1.179, 2.3.1.41). Catalysed by 3-oxoacyl-[acyl-carrier-protein] synthase I: BSY16_2574; 3-oxoacyl-[acyl-carrier-protein] synthase II: fabF, BSY16_801, BSY16_802.
(26) 3-Oxohexadecanoyl-[acp] => (3R)-3-Hydroxypalmitoyl-[acyl-carrier protein]. (3R)-3-Hydroxypalmitoyl-[acyl-carrier protein] + NADP+ <=> 3-Oxohexadecanoyl-[acp] + NADPH + H+ (R04543, EC 1.1.1.100). Catalysed by 3-oxoacyl-[acyl-carrier protein] reductase: fabG, BSY16_1836, BSY16_3567, BSY16_4119, BSY16_4364, BSY16_4761, BSY16_4762, BSY16_5371, BSY16_6191.
(27) (3R)-3-Hydroxypalmitoyl-[acyl-carrier protein] => trans-Hexadec-2-enoyl-[acp]. (3R)-3-Hydroxypalmitoyl-[acyl-carrier protein] <=> trans-Hexadec-2-enoyl-[acp] + H2O (R04544, EC 4.2.1.59). Catalysed by 3-hydroxyacyl-[acyl-carrier protein] dehydratase / trans-2-decenoyl-[acyl-carrier protein] isomerase: fabA; 3-hydroxyacyl-[acyl-carrier-protein] dehydratase: fabZ, BSY16_800.
(28) trans-Hexadec-2-enoyl-[acp] => Hexadecanoyl-[acp]. Hexadecanoyl-[acp] + NAD+ <=> trans-Hexadec-2-enoyl-[acp] + NADH + H+ (R04969, EC 1.3.1.9). Catalysed by enoyl-[acyl-carrier protein] reductase I: BSY16_2073, BSY16_2575; enoyl-[acyl-carrier protein] reductase II: BSY16_4302. Alternatively: Hexadecanoyl-[acp] + NADP+ <=> trans-Hexadec-2-enoyl-[acp] + NADPH + H+ (R04970, EC 1.3.1.10). Catalysed by enoyl-[acyl-carrier protein] reductase I: BSY16_2073, BSY16_2575.

Fatty acid biosynthesis, initiation (module M00082, complete in this genome):
(1) Acetyl-CoA => Malonyl-CoA. ATP + Acetyl-CoA + HCO3- <=> ADP + Orthophosphate + Malonyl-CoA (R00742, EC 6.4.1.2). Catalysed by acetyl-CoA carboxylase, biotin carboxylase subunit: accC (BSY16_1485), BSY16_5252; acetyl-CoA carboxylase carboxyl transferase subunit alpha: accA (BSY16_3523); acetyl-CoA carboxylase carboxyl transferase subunit beta: accD (BSY16_3141); acetyl-CoA carboxylase biotin carboxyl carrier protein: accB (BSY16_1484), BSY16_5251; acetyl-CoA/propionyl-CoA/long-chain acyl-CoA carboxylase, biotin carboxylase, biotin carboxyl carrier protein: BSY16_5233.
(2) Malonyl-CoA => Malonyl-[acyl-carrier protein]. Malonyl-CoA + Acyl-carrier protein <=> CoA + Malonyl-[acyl-carrier protein] (R01626, EC 2.3.1.39). Catalysed by [acyl-carrier-protein] S-malonyltransferase: fabD (BSY16_1711).
(3) From the substrate of step 1: Acetyl-CoA => Acetyl-[acyl-carrier protein]. Reaction R01624. No gene is listed for this step.
(4) Acetyl-[acyl-carrier protein] + Malonyl-[acyl-carrier protein] => Acetoacetyl-[acp]. Reaction R04355 (BSY16_2574, fabF, BSY16_801, BSY16_802), as in step 1 of module M00083.
Alternative to steps 3-4: Acetyl-CoA + Malonyl-[acyl-carrier protein] => Acetoacetyl-[acp]. Acetyl-CoA + Malonyl-[acyl-carrier protein] <=> Acetoacetyl-[acp] + CoA + CO2 (R10707, EC 2.3.1.180). Catalysed by 3-oxoacyl-[acyl-carrier-protein] synthase III: fabH (BSY16_1616).

beta-Oxidation (module M00087, partly present):
(1) Palmitoyl-CoA => trans-Hexadec-2-enoyl-CoA. Palmitoyl-CoA + FAD <=> trans-Hexadec-2-enoyl-CoA + FADH2 (R01279, EC 1.3.8.7). Catalysed by acyl-CoA dehydrogenase: BSY16_3067, BSY16_4355, BSY16_548, BSY16_6073.
(2) trans-Hexadec-2-enoyl-CoA <=> (S)-3-Hydroxyhexadecanoyl-CoA. (S)-3-Hydroxyhexadecanoyl-CoA <=> trans-Hexadec-2-enoyl-CoA + H2O (R04738, EC 4.2.1.17). Catalysed by enoyl-CoA hydratase: BSY16_2810; 3-hydroxyacyl-CoA dehydrogenase / enoyl-CoA hydratase / 3-hydroxybutyryl-CoA epimerase: BSY16_2683.
(3) (S)-3-Hydroxyhexadecanoyl-CoA <=> 3-Oxopalmitoyl-CoA. (S)-3-Hydroxyhexadecanoyl-CoA + NAD+ <=> 3-Oxopalmitoyl-CoA + NADH + H+ (R04737, EC 1.1.1.35). Catalysed by 3-hydroxyacyl-CoA dehydrogenase / enoyl-CoA hydratase / 3-hydroxybutyryl-CoA epimerase: BSY16_2683; 3-hydroxyacyl-CoA dehydrogenase: BSY16_3729, BSY16_4358, BSY16_5692.
(4) 3-Oxopalmitoyl-CoA <=> Tetradecanoyl-CoA + Acetyl-CoA. Reaction R03991. No gene is listed for this step.
(5) Tetradecanoyl-CoA => trans-Tetradec-2-enoyl-CoA. Tetradecanoyl-CoA + FAD <=> trans-Tetradec-2-enoyl-CoA + FADH2 (R03990, EC 1.3.8.7). Catalysed by acyl-CoA dehydrogenase: BSY16_3067, BSY16_4355, BSY16_548, BSY16_6073.
(6) trans-Tetradec-2-enoyl-CoA <=> (S)-3-Hydroxytetradecanoyl-CoA. (S)-3-Hydroxytetradecanoyl-CoA <=> trans-Tetradec-2-enoyl-CoA + H2O (R04740, EC 4.2.1.17). Catalysed by enoyl-CoA hydratase: BSY16_2810; 3-hydroxyacyl-CoA dehydrogenase / enoyl-CoA hydratase / 3-hydroxybutyryl-CoA epimerase: BSY16_2683.
(7) (S)-3-Hydroxytetradecanoyl-CoA <=> 3-Oxotetradecanoyl-CoA. (S)-3-Hydroxytetradecanoyl-CoA + NAD+ <=> 3-Oxotetradecanoyl-CoA + NADH (R04739, EC 1.1.1.35). Catalysed by 3-hydroxyacyl-CoA dehydrogenase / enoyl-CoA hydratase / 3-hydroxybutyryl-CoA epimerase: BSY16_2683; 3-hydroxyacyl-CoA dehydrogenase: BSY16_3729, BSY16_4358, BSY16_5692.
(8) 3-Oxotetradecanoyl-CoA <=> Lauroyl-CoA + Acetyl-CoA. Reaction R03858. No gene is listed for this step.
(9) Lauroyl-CoA => 2-trans-Dodecenoyl-CoA. Lauroyl-CoA + FAD <=> 2-trans-Dodecenoyl-CoA + FADH2 (R03857, EC 1.3.8.7). Catalysed by acyl-CoA dehydrogenase: BSY16_3067, BSY16_4355, BSY16_548, BSY16_6073.
(10) 2-trans-Dodecenoyl-CoA <=> (S)-3-Hydroxydodecanoyl-CoA. (S)-3-Hydroxydodecanoyl-CoA <=> 2-trans-Dodecenoyl-CoA + H2O (R04170, EC 4.2.1.17). Catalysed by enoyl-CoA hydratase: BSY16_2810; 3-hydroxyacyl-CoA dehydrogenase / enoyl-CoA hydratase / 3-hydroxybutyryl-CoA epimerase: BSY16_2683.
(11) (S)-3-Hydroxydodecanoyl-CoA <=> 3-Oxododecanoyl-CoA. (S)-3-Hydroxydodecanoyl-CoA + NAD+ <=> 3-Oxododecanoyl-CoA + NADH + H+ (R04741, EC 1.1.1.35). Catalysed by 3-hydroxyacyl-CoA dehydrogenase / enoyl-CoA hydratase / 3-hydroxybutyryl-CoA epimerase: BSY16_2683; 3-hydroxyacyl-CoA dehydrogenase: BSY16_3729, BSY16_4358, BSY16_5692.
(12) 3-Oxododecanoyl-CoA <=> Decanoyl-CoA + Acetyl-CoA. Reaction R04742. No gene is listed for this step.
(13) Decanoyl-CoA => trans-Dec-2-enoyl-CoA. Decanoyl-CoA + FAD <=> trans-Dec-2-enoyl-CoA + FADH2 (R04754, EC 1.3.8.7). Catalysed by acyl-CoA dehydrogenase: BSY16_3067, BSY16_4355, BSY16_548, BSY16_6073.
(14) trans-Dec-2-enoyl-CoA <=> (S)-Hydroxydecanoyl-CoA. (S)-Hydroxydecanoyl-CoA <=> trans-Dec-2-enoyl-CoA + H2O (R04744, EC 4.2.1.17). Catalysed by enoyl-CoA hydratase: BSY16_2810; 3-hydroxyacyl-CoA dehydrogenase / enoyl-CoA hydratase / 3-hydroxybutyryl-CoA epimerase: BSY16_2683.
(15) (S)-Hydroxydecanoyl-CoA <=> 3-Oxodecanoyl-CoA. (S)-Hydroxydecanoyl-CoA + NAD+ <=> 3-Oxodecanoyl-CoA + NADH + H+ (R04743, EC 1.1.1.35). Catalysed by 3-hydroxyacyl-CoA dehydrogenase: BSY16_3729, BSY16_4358, BSY16_5692.
(16) 3-Oxodecanoyl-CoA <=> Octanoyl-CoA + Acetyl-CoA. Reaction R03778. No gene is listed for this step.
(17) Octanoyl-CoA => trans-Oct-2-enoyl-CoA. Octanoyl-CoA + FAD <=> trans-Oct-2-enoyl-CoA + FADH2 (R03777, EC 1.3.8.7). Catalysed by acyl-CoA dehydrogenase: BSY16_3067, BSY16_4355, BSY16_548, BSY16_6073.
(18) trans-Oct-2-enoyl-CoA <=> (S)-3-Hydroxyoctanoyl-CoA. (S)-3-Hydroxyoctanoyl-CoA <=> trans-Oct-2-enoyl-CoA + H2O (R04746, EC 4.2.1.17). Catalysed by enoyl-CoA hydratase: BSY16_2810; 3-hydroxyacyl-CoA dehydrogenase / enoyl-CoA hydratase / 3-hydroxybutyryl-CoA epimerase: BSY16_2683.
(19) (S)-3-Hydroxyoctanoyl-CoA <=> 3-Oxooctanoyl-CoA. (S)-3-Hydroxyoctanoyl-CoA + NAD+ <=> 3-Oxooctanoyl-CoA + NADH + H+ (R04745, EC 1.1.1.35). Catalysed by 3-hydroxyacyl-CoA dehydrogenase / enoyl-CoA hydratase / 3-hydroxybutyryl-CoA epimerase: BSY16_2683; 3-hydroxyacyl-CoA dehydrogenase: BSY16_3729, BSY16_4358, BSY16_5692.
(20) 3-Oxooctanoyl-CoA <=> Hexanoyl-CoA + Acetyl-CoA. Reaction R04747. No gene is listed for this step.
(21) Hexanoyl-CoA => trans-Hex-2-enoyl-CoA. Hexanoyl-CoA + FAD <=> trans-Hex-2-enoyl-CoA + FADH2 (R04751, EC 1.3.8.1, 1.3.8.7). Catalysed by butyryl-CoA dehydrogenase: BSY16_5677; acyl-CoA dehydrogenase: BSY16_3067, BSY16_4355, BSY16_548, BSY16_6073.
(22) trans-Hex-2-enoyl-CoA <=> (S)-Hydroxyhexanoyl-CoA. (S)-Hydroxyhexanoyl-CoA <=> trans-Hex-2-enoyl-CoA + H2O (R04749, EC 4.2.1.17). Catalysed by enoyl-CoA hydratase: BSY16_2810; 3-hydroxyacyl-CoA dehydrogenase / enoyl-CoA hydratase / 3-hydroxybutyryl-CoA epimerase: BSY16_2683.
(23) (S)-Hydroxyhexanoyl-CoA <=> 3-Oxohexanoyl-CoA. (S)-Hydroxyhexanoyl-CoA + NAD+ <=> 3-Oxohexanoyl-CoA + NADH + H+ (R04748, EC 1.1.1.35). Catalysed by 3-hydroxyacyl-CoA dehydrogenase / enoyl-CoA hydratase / 3-hydroxybutyryl-CoA epimerase: BSY16_2683; 3-hydroxyacyl-CoA dehydrogenase: BSY16_3729, BSY16_4358, BSY16_5692.
(24) 3-Oxohexanoyl-CoA <=> Butanoyl-CoA + Acetyl-CoA. Acetyl-CoA + Butanoyl-CoA <=> CoA + 3-Oxohexanoyl-CoA (R01177, EC 2.3.1.9). Catalysed by acetyl-CoA C-acetyltransferase: BSY16_2088, BSY16_2680, phbA (BSY16_3379), BSY16_5678.
(25) Butanoyl-CoA <=> Crotonoyl-CoA. Butanoyl-CoA + FAD <=> FADH2 + Crotonoyl-CoA (R01175, EC 1.3.8.1, 1.3.8.7). Catalysed by butyryl-CoA dehydrogenase: BSY16_5677; acyl-CoA dehydrogenase: BSY16_3067, BSY16_4355, BSY16_548, BSY16_6073.
(26) Crotonoyl-CoA <=> (S)-3-Hydroxybutanoyl-CoA. (S)-3-Hydroxybutanoyl-CoA <=> Crotonoyl-CoA + H2O (R03026, EC 4.2.1.17). Catalysed by enoyl-CoA hydratase: BSY16_2810; 3-hydroxyacyl-CoA dehydrogenase / enoyl-CoA hydratase / 3-hydroxybutyryl-CoA epimerase: BSY16_2683.
(27) (S)-3-Hydroxybutanoyl-CoA <=> Acetoacetyl-CoA. (S)-3-Hydroxybutanoyl-CoA + NAD+ <=> Acetoacetyl-CoA + NADH + H+ (R01975, EC 1.1.1.35). Catalysed by 3-hydroxyacyl-CoA dehydrogenase / enoyl-CoA hydratase / 3-hydroxybutyryl-CoA epimerase: BSY16_2683; 3-hydroxyacyl-CoA dehydrogenase: BSY16_3729, BSY16_4358, BSY16_5692.
(28) Acetoacetyl-CoA <=> Acetyl-CoA. 2 Acetyl-CoA <=> CoA + Acetoacetyl-CoA (R00238, EC 2.3.1.9). Catalysed by acetyl-CoA C-acetyltransferase: BSY16_2088, BSY16_2680, phbA, BSY16_5678.

Further reactions:
Hexadecanoic acid => Palmitoyl-CoA. ATP + Hexadecanoic acid + CoA <=> AMP + Palmitoyl-CoA + Diphosphate (R01280, EC 6.2.1.3). Catalysed by long-chain-fatty-acid---CoA ligase: BSY16_2719.
Hexadecanoyl-[acp] => 3-Oxostearoyl-[acp]. Hexadecanoyl-[acp] + Malonyl-[acyl-carrier protein] <=> 3-Oxostearoyl-[acp] + Acyl-carrier protein + CO2 (R07762, EC 2.3.1.179, 2.3.1.41). Catalysed by 3-oxoacyl-[acyl-carrier-protein] synthase I: BSY16_2574; 3-oxoacyl-[acyl-carrier-protein] synthase II: fabF, BSY16_801, BSY16_802.
3-Oxostearoyl-[acp] => (3R)-3-Hydroxyoctadecanoyl-[acyl-carrier protein]. 3-Oxostearoyl-[acp] + NADPH + H+ <=> (3R)-3-Hydroxyoctadecanoyl-[acyl-carrier protein] + NADP+ (R07763, EC 1.1.1.100). Catalysed by 3-oxoacyl-[acyl-carrier protein] reductase: fabG, BSY16_1836, BSY16_3567, BSY16_4119, BSY16_4364, BSY16_4761, BSY16_4762, BSY16_5371, BSY16_6191.
(3R)-3-Hydroxyoctadecanoyl-[acyl-carrier protein] => (2E)-Octadecenoyl-[acp]. (3R)-3-Hydroxyoctadecanoyl-[acyl-carrier protein] <=> (2E)-Octadecenoyl-[acp] + H2O (R07764, EC 2.3.1.-, 4.2.1.-). Catalysed by 3-hydroxyacyl-[acyl-carrier-protein] dehydratase: fabZ, BSY16_800.
(2E)-Octadecenoyl-[acp] => Octadecanoyl-[acyl-carrier protein]. (2E)-Octadecenoyl-[acp] + NADH + H+ <=> Octadecanoyl-[acyl-carrier protein] + NAD+ (R07765, EC 1.3.1.9). Catalysed by enoyl-[acyl-carrier protein] reductase I: BSY16_2073, BSY16_2575; enoyl-[acyl-carrier protein] reductase II: BSY16_4302.

Modules complete in this genome:
beta-Oxidation, acyl-CoA synthesis (M00086)
Fatty acid biosynthesis, initiation (M00082)
Fatty acid biosynthesis, elongation (M00083)
